The Consensus Genome-Scale Metabolic Model of Yeast (hongzhonglu/digital_cell_course): Glycerophospholipid metabolism
Organism: Saccharomyces cerevisiae S288C
120 reactions and 19 genes.

1. ethanolamine kinase, EC 2.7.1.32, 2.7.1.82
   ATP + ethanolamine => ADP + H+ + O-phosphoethanolamine  (cytoplasm)
   Genes: EKI1 [YDR147W] or CKI1 [YLR133W]
   Evidence: PMID 9506987

2. phosphoethanolamine cytidyltransferase, EC 2.7.7.14
   CTP + H+ + O-phosphoethanolamine => CDP-ethanolamine + diphosphate  (cytoplasm)
   Genes: ECT1 [YGR007W]

3. glycerol-3-phosphate dehydrogenase (NAD), EC 1.1.1.8
   dihydroxyacetone phosphate + H+ + NADH => glycerol 3-phosphate + NAD  (cytoplasm)
   Genes: GPD1 [YDL022W] or GPD2 [YOL059W]
   Evidence: PMID 8196651

4. glycerol-3-phosphate dehydrogenase (NAD), EC 1.1.1.8
   dihydroxyacetone phosphate + H+ + NADH => glycerol 3-phosphate + NAD  (mitochondrion)
   Genes: GPD2 [YOL059W]

5. glycerophosphodiester phosphodiesterase (glycerophosphocholine), EC 3.1.4.46
   H2O + sn-glycero-3-phosphocholine => choline + glycerol 3-phosphate + H+  (cytoplasm)
   Genes: GDE1 [YPL110C]
   Evidence: PMID 16141200

6. CDP-diacylglycerol synthase (1-16:0, 2-16:1), mitochondrial membrane, EC 2.7.7.41
   phosphatidate (1-16:0, 2-16:1) + CTP + H+ <=> diphosphate + CDP-diacylglycerol (1-16:0, 2-16:1)  (mitochondrial membrane)
   Genes: CDS1 [YBR029C]
   Evidence: PMID 22345606

7. CDP-diacylglycerol synthase (1-16:1, 2-16:1), mitochondrial membrane, EC 2.7.7.41
   CTP + H+ + phosphatidate (1-16:1, 2-16:1) <=> diphosphate + CDP-diacylglycerol (1-16:1, 2-16:1)  (mitochondrial membrane)
   Genes: CDS1 [YBR029C]
   Evidence: PMID 22345606

8. CDP-diacylglycerol synthase (1-18:0, 2-16:1), mitochondrial membrane, EC 2.7.7.41
   CTP + H+ + phosphatidate (1-18:0, 2-16:1) <=> diphosphate + CDP-diacylglycerol (1-18:0, 2-16:1)  (mitochondrial membrane)
   Genes: CDS1 [YBR029C]
   Evidence: PMID 22345606

9. CDP-diacylglycerol synthase (1-18:1, 2-16:1), mitochondrial membrane, EC 2.7.7.41
   CTP + H+ + phosphatidate (1-18:1, 2-16:1) <=> diphosphate + CDP-diacylglycerol (1-18:1, 2-16:1)  (mitochondrial membrane)
   Genes: CDS1 [YBR029C]
   Evidence: PMID 22345606

10. CDP-diacylglycerol synthase (1-16:0, 2-18:1), mitochondrial membrane, EC 2.7.7.41
   CTP + H+ + phosphatidate (1-16:0, 2-18:1) <=> diphosphate + CDP-diacylglycerol (1-16:0, 2-18:1)  (mitochondrial membrane)
   Genes: CDS1 [YBR029C]
   Evidence: PMID 22345606

11. CDP-diacylglycerol synthase (1-16:1, 2-18:1), mitochondrial membrane, EC 2.7.7.41
   CTP + H+ + phosphatidate (1-16:1, 2-18:1) <=> diphosphate + CDP-diacylglycerol (1-16:1, 2-18:1)  (mitochondrial membrane)
   Genes: CDS1 [YBR029C]
   Evidence: PMID 22345606

12. PS decarboxylase (1-16:0, 2-16:1), mitochondrial membrane, EC 4.1.1.65
   phosphatidyl-L-serine (1-16:0, 2-16:1) => CO2 + phosphatidylethanolamine (1-16:0, 2-16:1)  (mitochondrial membrane)
   Genes: PSD1 [YNL169C]
   Evidence: PMID 22345606
   Note: model.S(1588,1156) curated (PR #222)

13. PS decarboxylase (1-16:1, 2-16:1), mitochondrial membrane, EC 4.1.1.65
   phosphatidyl-L-serine (1-16:1, 2-16:1) => CO2 + phosphatidylethanolamine (1-16:1, 2-16:1)  (mitochondrial membrane)
   Genes: PSD1 [YNL169C]
   Evidence: PMID 22345606
   Note: model.S(1588,1157) curated (PR #222)

14. PS decarboxylase (1-18:0, 2-16:1), mitochondrial membrane, EC 4.1.1.65
   phosphatidyl-L-serine (1-18:0, 2-16:1) => CO2 + phosphatidylethanolamine (1-18:0, 2-16:1)  (mitochondrial membrane)
   Genes: PSD1 [YNL169C]
   Evidence: PMID 22345606
   Note: model.S(1588,1158) curated (PR #222)

15. PS decarboxylase (1-18:1, 2-16:1), mitochondrial membrane, EC 4.1.1.65
   phosphatidyl-L-serine (1-18:1, 2-16:1) => CO2 + phosphatidylethanolamine (1-18:1, 2-16:1)  (mitochondrial membrane)
   Genes: PSD1 [YNL169C]
   Evidence: PMID 22345606
   Note: model.S(1588,1159) curated (PR #222)

16. PS decarboxylase (1-16:0, 2-18:1), mitochondrial membrane, EC 4.1.1.65
   phosphatidyl-L-serine (1-16:0, 2-18:1) => CO2 + phosphatidylethanolamine (1-16:0, 2-18:1)  (mitochondrial membrane)
   Genes: PSD1 [YNL169C]
   Evidence: PMID 22345606
   Note: model.S(1588,1160) curated (PR #222)

17. PS decarboxylase (1-16:1, 2-18:1), mitochondrial membrane, EC 4.1.1.65
   phosphatidyl-L-serine (1-16:1, 2-18:1) => CO2 + phosphatidylethanolamine (1-16:1, 2-18:1)  (mitochondrial membrane)
   Genes: PSD1 [YNL169C]
   Evidence: PMID 22345606
   Note: model.S(1588,1161) curated (PR #222)

18. PS decarboxylase (1-18:0, 2-18:1), mitochondrial membrane, EC 4.1.1.65
   phosphatidyl-L-serine (1-18:0, 2-18:1) => CO2 + phosphatidylethanolamine (1-18:0, 2-18:1)  (mitochondrial membrane)
   Genes: PSD1 [YNL169C]
   Evidence: PMID 22345606
   Note: model.S(1588,1162) curated (PR #222)

19. PS decarboxylase (1-18:1, 2-18:1), mitochondrial membrane, EC 4.1.1.65
   phosphatidyl-L-serine (1-18:1, 2-18:1) => CO2 + phosphatidylethanolamine (1-18:1, 2-18:1)  (mitochondrial membrane)
   Genes: PSD1 [YNL169C]
   Evidence: PMID 22345606
   Note: model.S(1588,1163) curated (PR #222)

20. PE methyltransferase (1-16:0, 2-16:1), ER membrane, EC 2.1.1.17, 2.1.1.71
   phosphatidylethanolamine (1-16:0, 2-16:1) + S-adenosyl-L-methionine => H+ + S-adenosyl-L-homocysteine + phosphatidyl-N-methylethanolamine (1-16:0, 2-16:1)  (endoplasmic reticulum membrane)
   Genes: CHO2 [YGR157W] or OPI3 [YJR073C]
   Evidence: PMID 22345606

21. phosphatidyl-N-methylethanolamine methyltransferase (1-16:0, 2-16:1), ER membrane, EC 2.1.1.17, 2.1.1.71
   S-adenosyl-L-methionine + phosphatidyl-N-methylethanolamine (1-16:0, 2-16:1) => H+ + S-adenosyl-L-homocysteine + phosphatidyl-N,N-dimethylethanolamine (1-16:0, 2-16:1)  (endoplasmic reticulum membrane)
   Genes: OPI3 [YJR073C]
   Evidence: PMID 22345606

22. phosphatidyl-N,N-dimethylethanolamine methyltransferase (1-16:0, 2-16:1), ER membrane, EC 2.1.1.17, 2.1.1.71
   S-adenosyl-L-methionine + phosphatidyl-N,N-dimethylethanolamine (1-16:0, 2-16:1) => H+ + S-adenosyl-L-homocysteine + phosphatidylcholine (1-16:0, 2-16:1)  (endoplasmic reticulum membrane)
   Genes: OPI3 [YJR073C]
   Evidence: PMID 22345606

23. PE methyltransferase (1-16:1, 2-16:1), ER membrane, EC 2.1.1.17, 2.1.1.71
   S-adenosyl-L-methionine + phosphatidylethanolamine (1-16:1, 2-16:1) => H+ + S-adenosyl-L-homocysteine + phosphatidyl-N-methylethanolamine (1-16:1, 2-16:1)  (endoplasmic reticulum membrane)
   Genes: CHO2 [YGR157W] or OPI3 [YJR073C]
   Evidence: PMID 22345606

24. phosphatidyl-N-methylethanolamine methyltransferase (1-16:1, 2-16:1), ER membrane, EC 2.1.1.17, 2.1.1.71
   S-adenosyl-L-methionine + phosphatidyl-N-methylethanolamine (1-16:1, 2-16:1) => H+ + S-adenosyl-L-homocysteine + phosphatidyl-N,N-dimethylethanolamine (1-16:1, 2-16:1)  (endoplasmic reticulum membrane)
   Genes: OPI3 [YJR073C]
   Evidence: PMID 22345606

25. phosphatidyl-N,N-dimethylethanolamine methyltransferase (1-16:1, 2-16:1), ER membrane, EC 2.1.1.17, 2.1.1.71
   S-adenosyl-L-methionine + phosphatidyl-N,N-dimethylethanolamine (1-16:1, 2-16:1) => H+ + S-adenosyl-L-homocysteine + phosphatidylcholine (1-16:1, 2-16:1)  (endoplasmic reticulum membrane)
   Genes: OPI3 [YJR073C]
   Evidence: PMID 22345606

26. PE methyltransferase (1-18:0, 2-16:1), ER membrane, EC 2.1.1.17, 2.1.1.71
   S-adenosyl-L-methionine + phosphatidylethanolamine (1-18:0, 2-16:1) => H+ + S-adenosyl-L-homocysteine + phosphatidyl-N-methylethanolamine (1-18:0, 2-16:1)  (endoplasmic reticulum membrane)
   Genes: CHO2 [YGR157W] or OPI3 [YJR073C]
   Evidence: PMID 22345606

27. phosphatidyl-N-methylethanolamine methyltransferase (1-18:0, 2-16:1), ER membrane, EC 2.1.1.17, 2.1.1.71
   S-adenosyl-L-methionine + phosphatidyl-N-methylethanolamine (1-18:0, 2-16:1) => H+ + S-adenosyl-L-homocysteine + phosphatidyl-N,N-dimethylethanolamine (1-18:0, 2-16:1)  (endoplasmic reticulum membrane)
   Genes: OPI3 [YJR073C]
   Evidence: PMID 22345606

28. phosphatidyl-N,N-dimethylethanolamine methyltransferase (1-18:0, 2-16:1), ER membrane, EC 2.1.1.17, 2.1.1.71
   S-adenosyl-L-methionine + phosphatidyl-N,N-dimethylethanolamine (1-18:0, 2-16:1) => H+ + S-adenosyl-L-homocysteine + phosphatidylcholine (1-18:0, 2-16:1)  (endoplasmic reticulum membrane)
   Genes: OPI3 [YJR073C]
   Evidence: PMID 22345606

29. PE methyltransferase (1-18:1, 2-16:1), ER membrane, EC 2.1.1.17, 2.1.1.71
   S-adenosyl-L-methionine + phosphatidylethanolamine (1-18:1, 2-16:1) => H+ + S-adenosyl-L-homocysteine + phosphatidyl-N-methylethanolamine (1-18:1, 2-16:1)  (endoplasmic reticulum membrane)
   Genes: CHO2 [YGR157W] or OPI3 [YJR073C]
   Evidence: PMID 22345606

30. phosphatidyl-N-methylethanolamine methyltransferase (1-18:1, 2-16:1), ER membrane, EC 2.1.1.17, 2.1.1.71
   S-adenosyl-L-methionine + phosphatidyl-N-methylethanolamine (1-18:1, 2-16:1) => H+ + S-adenosyl-L-homocysteine + phosphatidyl-N,N-dimethylethanolamine (1-18:1, 2-16:1)  (endoplasmic reticulum membrane)
   Genes: OPI3 [YJR073C]
   Evidence: PMID 22345606

31. phosphatidyl-N,N-dimethylethanolamine methyltransferase (1-18:1, 2-16:1), ER membrane, EC 2.1.1.17, 2.1.1.71
   S-adenosyl-L-methionine + phosphatidyl-N,N-dimethylethanolamine (1-18:1, 2-16:1) => H+ + S-adenosyl-L-homocysteine + phosphatidylcholine (1-18:1, 2-16:1)  (endoplasmic reticulum membrane)
   Genes: OPI3 [YJR073C]
   Evidence: PMID 22345606

32. PE methyltransferase (1-16:0, 2-18:1), ER membrane, EC 2.1.1.17, 2.1.1.71
   S-adenosyl-L-methionine + phosphatidylethanolamine (1-16:0, 2-18:1) => H+ + S-adenosyl-L-homocysteine + phosphatidyl-N-methylethanolamine (1-16:0, 2-18:1)  (endoplasmic reticulum membrane)
   Genes: CHO2 [YGR157W] or OPI3 [YJR073C]
   Evidence: PMID 22345606

33. phosphatidyl-N-methylethanolamine methyltransferase (1-16:0, 2-18:1), ER membrane, EC 2.1.1.17, 2.1.1.71
   S-adenosyl-L-methionine + phosphatidyl-N-methylethanolamine (1-16:0, 2-18:1) => H+ + S-adenosyl-L-homocysteine + phosphatidyl-N,N-dimethylethanolamine (1-16:0, 2-18:1)  (endoplasmic reticulum membrane)
   Genes: OPI3 [YJR073C]
   Evidence: PMID 22345606

34. phosphatidyl-N,N-dimethylethanolamine methyltransferase (1-16:0, 2-18:1), ER membrane, EC 2.1.1.17, 2.1.1.71
   S-adenosyl-L-methionine + phosphatidyl-N,N-dimethylethanolamine (1-16:0, 2-18:1) => H+ + S-adenosyl-L-homocysteine + phosphatidylcholine (1-16:0, 2-18:1)  (endoplasmic reticulum membrane)
   Genes: OPI3 [YJR073C]
   Evidence: PMID 22345606

35. PE methyltransferase (1-16:1, 2-18:1), ER membrane, EC 2.1.1.17, 2.1.1.71
   S-adenosyl-L-methionine + phosphatidylethanolamine (1-16:1, 2-18:1) => H+ + S-adenosyl-L-homocysteine + phosphatidyl-N-methylethanolamine (1-16:1, 2-18:1)  (endoplasmic reticulum membrane)
   Genes: CHO2 [YGR157W] or OPI3 [YJR073C]
   Evidence: PMID 22345606

36. phosphatidyl-N-methylethanolamine methyltransferase (1-16:1, 2-18:1), ER membrane, EC 2.1.1.17, 2.1.1.71
   S-adenosyl-L-methionine + phosphatidyl-N-methylethanolamine (1-16:1, 2-18:1) => H+ + S-adenosyl-L-homocysteine + phosphatidyl-N,N-dimethylethanolamine (1-16:1, 2-18:1)  (endoplasmic reticulum membrane)
   Genes: OPI3 [YJR073C]
   Evidence: PMID 22345606

37. phosphatidyl-N,N-dimethylethanolamine methyltransferase (1-16:1, 2-18:1), ER membrane, EC 2.1.1.17, 2.1.1.71
   S-adenosyl-L-methionine + phosphatidyl-N,N-dimethylethanolamine (1-16:1, 2-18:1) => H+ + S-adenosyl-L-homocysteine + phosphatidylcholine (1-16:1, 2-18:1)  (endoplasmic reticulum membrane)
   Genes: OPI3 [YJR073C]
   Evidence: PMID 22345606

38. PE methyltransferase (1-18:0, 2-18:1), ER membrane, EC 2.1.1.17, 2.1.1.71
   S-adenosyl-L-methionine + phosphatidylethanolamine (1-18:0, 2-18:1) => H+ + S-adenosyl-L-homocysteine + phosphatidyl-N-methylethanolamine (1-18:0, 2-18:1)  (endoplasmic reticulum membrane)
   Genes: CHO2 [YGR157W] or OPI3 [YJR073C]
   Evidence: PMID 22345606

39. phosphatidyl-N-methylethanolamine methyltransferase (1-18:0, 2-18:1), ER membrane, EC 2.1.1.17, 2.1.1.71
   S-adenosyl-L-methionine + phosphatidyl-N-methylethanolamine (1-18:0, 2-18:1) => H+ + S-adenosyl-L-homocysteine + phosphatidyl-N,N-dimethylethanolamine (1-18:0, 2-18:1)  (endoplasmic reticulum membrane)
   Genes: OPI3 [YJR073C]
   Evidence: PMID 22345606

40. phosphatidyl-N,N-dimethylethanolamine methyltransferase (1-18:0, 2-18:1), ER membrane, EC 2.1.1.17, 2.1.1.71
   S-adenosyl-L-methionine + phosphatidyl-N,N-dimethylethanolamine (1-18:0, 2-18:1) => H+ + S-adenosyl-L-homocysteine + phosphatidylcholine (1-18:0, 2-18:1)  (endoplasmic reticulum membrane)
   Genes: OPI3 [YJR073C]
   Evidence: PMID 22345606

41. PE methyltransferase (1-18:1, 2-18:1), ER membrane, EC 2.1.1.17, 2.1.1.71
   S-adenosyl-L-methionine + phosphatidylethanolamine (1-18:1, 2-18:1) => H+ + S-adenosyl-L-homocysteine + phosphatidyl-N-methylethanolamine (1-18:1, 2-18:1)  (endoplasmic reticulum membrane)
   Genes: CHO2 [YGR157W] or OPI3 [YJR073C]
   Evidence: PMID 22345606

42. phosphatidyl-N-methylethanolamine methyltransferase (1-18:1, 2-18:1), ER membrane, EC 2.1.1.17, 2.1.1.71
   S-adenosyl-L-methionine + phosphatidyl-N-methylethanolamine (1-18:1, 2-18:1) => H+ + S-adenosyl-L-homocysteine + phosphatidyl-N,N-dimethylethanolamine (1-18:1, 2-18:1)  (endoplasmic reticulum membrane)
   Genes: OPI3 [YJR073C]
   Evidence: PMID 22345606

43. phosphatidyl-N,N-dimethylethanolamine methyltransferase (1-18:1, 2-18:1), ER membrane, EC 2.1.1.17, 2.1.1.71
   S-adenosyl-L-methionine + phosphatidyl-N,N-dimethylethanolamine (1-18:1, 2-18:1) => H+ + S-adenosyl-L-homocysteine + phosphatidylcholine (1-18:1, 2-18:1)  (endoplasmic reticulum membrane)
   Genes: OPI3 [YJR073C]
   Evidence: PMID 22345606

44. DAG kinase (1-16:0, 2-16:1), ER membrane, EC 2.7.1.174
   H+ + diglyceride (1-16:0, 2-16:1) + CTP => phosphatidate (1-16:0, 2-16:1) + CDP  (endoplasmic reticulum membrane)
   Genes: DGK1 [YOR311C]
   Evidence: PMID 22345606
   Note: model.S(1281,1204) curated (PR #222)

45. CDP-diacylglycerol synthase (1-16:0, 2-16:1), ER membrane, EC 2.7.7.41
   H+ + phosphatidate (1-16:0, 2-16:1) + CTP <=> diphosphate + CDP-diacylglycerol (1-16:0, 2-16:1)  (endoplasmic reticulum membrane)
   Genes: CDS1 [YBR029C]
   Evidence: PMID 22345606

46. PS synthase (1-16:0, 2-16:1), ER membrane, EC 2.7.8.8
   CDP-diacylglycerol (1-16:0, 2-16:1) + L-serine => 2 H+ + CMP + phosphatidyl-L-serine (1-16:0, 2-16:1)  (endoplasmic reticulum membrane)
   Genes: CHO1 [YER026C]
   Evidence: PMID 22345606
   Note: model.S(1281,1138) curated (PR #222)

47. DAG kinase (1-16:1, 2-16:1), ER membrane, EC 2.7.1.174
   H+ + diglyceride (1-16:1, 2-16:1) + CTP => phosphatidate (1-16:1, 2-16:1) + CDP  (endoplasmic reticulum membrane)
   Genes: DGK1 [YOR311C]
   Evidence: PMID 22345606
   Note: model.S(1281,1205) curated (PR #222)

48. CDP-diacylglycerol synthase (1-16:1, 2-16:1), ER membrane, EC 2.7.7.41
   H+ + phosphatidate (1-16:1, 2-16:1) + CTP <=> diphosphate + CDP-diacylglycerol (1-16:1, 2-16:1)  (endoplasmic reticulum membrane)
   Genes: CDS1 [YBR029C]
   Evidence: PMID 22345606

49. PS synthase (1-16:1, 2-16:1), ER membrane, EC 2.7.8.8
   CDP-diacylglycerol (1-16:1, 2-16:1) + L-serine => 2 H+ + CMP + phosphatidyl-L-serine (1-16:1, 2-16:1)  (endoplasmic reticulum membrane)
   Genes: CHO1 [YER026C]
   Evidence: PMID 22345606
   Note: model.S(1281,1139) curated (PR #222)

50. DAG kinase (1-18:0, 2-16:1), ER membrane, EC 2.7.1.174
   H+ + diglyceride (1-18:0, 2-16:1) + CTP => phosphatidate (1-18:0, 2-16:1) + CDP  (endoplasmic reticulum membrane)
   Genes: DGK1 [YOR311C]
   Evidence: PMID 22345606
   Note: model.S(1281,1206) curated (PR #222)

51. CDP-diacylglycerol synthase (1-18:0, 2-16:1), ER membrane, EC 2.7.7.41
   H+ + phosphatidate (1-18:0, 2-16:1) + CTP <=> diphosphate + CDP-diacylglycerol (1-18:0, 2-16:1)  (endoplasmic reticulum membrane)
   Genes: CDS1 [YBR029C]
   Evidence: PMID 22345606

52. PS synthase (1-18:0, 2-16:1), ER membrane, EC 2.7.8.8
   CDP-diacylglycerol (1-18:0, 2-16:1) + L-serine => 2 H+ + CMP + phosphatidyl-L-serine (1-18:0, 2-16:1)  (endoplasmic reticulum membrane)
   Genes: CHO1 [YER026C]
   Evidence: PMID 22345606
   Note: model.S(1281,1140) curated (PR #222)

53. DAG kinase (1-18:1, 2-16:1), ER membrane, EC 2.7.1.174
   H+ + diglyceride (1-18:1, 2-16:1) + CTP => phosphatidate (1-18:1, 2-16:1) + CDP  (endoplasmic reticulum membrane)
   Genes: DGK1 [YOR311C]
   Evidence: PMID 22345606
   Note: model.S(1281,1207) curated (PR #222)

54. CDP-diacylglycerol synthase (1-18:1, 2-16:1), ER membrane, EC 2.7.7.41
   H+ + phosphatidate (1-18:1, 2-16:1) + CTP <=> diphosphate + CDP-diacylglycerol (1-18:1, 2-16:1)  (endoplasmic reticulum membrane)
   Genes: CDS1 [YBR029C]
   Evidence: PMID 22345606

55. PS synthase (1-18:1, 2-16:1), ER membrane, EC 2.7.8.8
   CDP-diacylglycerol (1-18:1, 2-16:1) + L-serine => 2 H+ + CMP + phosphatidyl-L-serine (1-18:1, 2-16:1)  (endoplasmic reticulum membrane)
   Genes: CHO1 [YER026C]
   Evidence: PMID 22345606
   Note: model.S(1281,1141) curated (PR #222)

56. DAG kinase (1-16:0, 2-18:1), ER membrane, EC 2.7.1.174
   H+ + diglyceride (1-16:0, 2-18:1) + CTP => phosphatidate (1-16:0, 2-18:1) + CDP  (endoplasmic reticulum membrane)
   Genes: DGK1 [YOR311C]
   Evidence: PMID 22345606
   Note: model.S(1281,1208) curated (PR #222)

57. CDP-diacylglycerol synthase (1-16:0, 2-18:1), ER membrane, EC 2.7.7.41
   H+ + phosphatidate (1-16:0, 2-18:1) + CTP <=> diphosphate + CDP-diacylglycerol (1-16:0, 2-18:1)  (endoplasmic reticulum membrane)
   Genes: CDS1 [YBR029C]
   Evidence: PMID 22345606

58. PS synthase (1-16:0, 2-18:1), ER membrane, EC 2.7.8.8
   CDP-diacylglycerol (1-16:0, 2-18:1) + L-serine => 2 H+ + CMP + phosphatidyl-L-serine (1-16:0, 2-18:1)  (endoplasmic reticulum membrane)
   Genes: CHO1 [YER026C]
   Evidence: PMID 22345606
   Note: model.S(1281,1142) curated (PR #222)

59. DAG kinase (1-16:1, 2-18:1), ER membrane, EC 2.7.1.174
   H+ + diglyceride (1-16:1, 2-18:1) + CTP => phosphatidate (1-16:1, 2-18:1) + CDP  (endoplasmic reticulum membrane)
   Genes: DGK1 [YOR311C]
   Evidence: PMID 22345606
   Note: model.S(1281,1209) curated (PR #222)

60. CDP-diacylglycerol synthase (1-16:1, 2-18:1), ER membrane, EC 2.7.7.41
   H+ + phosphatidate (1-16:1, 2-18:1) + CTP <=> diphosphate + CDP-diacylglycerol (1-16:1, 2-18:1)  (endoplasmic reticulum membrane)
   Genes: CDS1 [YBR029C]
   Evidence: PMID 22345606

61. PS synthase (1-16:1, 2-18:1), ER membrane, EC 2.7.8.8
   CDP-diacylglycerol (1-16:1, 2-18:1) + L-serine => 2 H+ + CMP + phosphatidyl-L-serine (1-16:1, 2-18:1)  (endoplasmic reticulum membrane)
   Genes: CHO1 [YER026C]
   Evidence: PMID 22345606
   Note: model.S(1281,1143) curated (PR #222)

62. DAG kinase (1-18:0, 2-18:1), ER membrane, EC 2.7.1.174
   H+ + diglyceride (1-18:0, 2-18:1) + CTP => phosphatidate (1-18:0, 2-18:1) + CDP  (endoplasmic reticulum membrane)
   Genes: DGK1 [YOR311C]
   Evidence: PMID 22345606
   Note: model.S(1281,1210) curated (PR #222)

63. CDP-diacylglycerol synthase (1-18:0, 2-18:1), ER membrane, EC 2.7.7.41
   H+ + phosphatidate (1-18:0, 2-18:1) + CTP <=> diphosphate + CDP-diacylglycerol (1-18:0, 2-18:1)  (endoplasmic reticulum membrane)
   Genes: CDS1 [YBR029C]
   Evidence: PMID 22345606

64. PS synthase (1-18:0, 2-18:1), ER membrane, EC 2.7.8.8
   CDP-diacylglycerol (1-18:0, 2-18:1) + L-serine => 2 H+ + CMP + phosphatidyl-L-serine (1-18:0, 2-18:1)  (endoplasmic reticulum membrane)
   Genes: CHO1 [YER026C]
   Evidence: PMID 22345606
   Note: model.S(1281,1144) curated (PR #222)

65. DAG kinase (1-18:1, 2-18:1), ER membrane, EC 2.7.1.174
   H+ + diglyceride (1-18:1, 2-18:1) + CTP => phosphatidate (1-18:1, 2-18:1) + CDP  (endoplasmic reticulum membrane)
   Genes: DGK1 [YOR311C]
   Evidence: PMID 22345606
   Note: model.S(1281,1211) curated (PR #222)

66. CDP-diacylglycerol synthase (1-18:1, 2-18:1), ER membrane, EC 2.7.7.41
   H+ + phosphatidate (1-18:1, 2-18:1) + CTP <=> diphosphate + CDP-diacylglycerol (1-18:1, 2-18:1)  (endoplasmic reticulum membrane)
   Genes: CDS1 [YBR029C]
   Evidence: PMID 22345606

67. PS synthase (1-18:1, 2-18:1), ER membrane, EC 2.7.8.8
   CDP-diacylglycerol (1-18:1, 2-18:1) + L-serine => 2 H+ + CMP + phosphatidyl-L-serine (1-18:1, 2-18:1)  (endoplasmic reticulum membrane)
   Genes: CHO1 [YER026C]
   Evidence: PMID 22345606
   Note: model.S(1281,1145) curated (PR #222)

68. CL (1-16:0, 2-16:1, 3-16:0, 4-16:1) phospholipase (1-position), mitochondrial membrane, EC 3.5.1.-
   H2O + cardiolipin (1-16:0, 2-16:1, 3-16:0, 4-16:1) => H+ + monolysocardiolipin (2-16:1, 3-16:0, 4-16:1) + palmitate  (mitochondrial membrane)
   Genes: CLD1 [YGR110W]
   Evidence: PMID 22345606

69. MLCL (2-16:1, 3-16:0, 4-16:1):PC (1-16:0, 2-16:1) acyltransferase, mitochondrial membrane, EC 2.3.1.23
   monolysocardiolipin (2-16:1, 3-16:0, 4-16:1) + phosphatidylcholine (1-16:0, 2-16:1) <=> cardiolipin (1-16:1, 2-16:1, 3-16:0, 4-16:1) + 1-acylglycerophosphocholine (16:0)  (mitochondrial membrane)
   Genes: TAZ1 [YPR140W]
   Evidence: PMID 22345606

70. CL (1-16:1, 2-16:1, 3-16:0, 4-16:1) phospholipase (3-position), mitochondrial membrane, EC 3.5.1.-
   H2O + cardiolipin (1-16:1, 2-16:1, 3-16:0, 4-16:1) => H+ + palmitate + monolysocardiolipin (1-16:1, 2-16:1, 4-16:1)  (mitochondrial membrane)
   Genes: CLD1 [YGR110W]
   Evidence: PMID 22345606

71. lysoPC acyltransferase (1-16:0, 2-16:1), mitochondrial membrane
   1-acylglycerophosphocholine (16:0) + palmitoleoyl-CoA(4-) => phosphatidylcholine (1-16:0, 2-16:1) + CoA  (mitochondrial membrane)

72. lysoPC acyltransferase (1-16:0, 2-18:1), mitochondrial membrane
   1-acylglycerophosphocholine (16:0) + oleoyl-CoA => phosphatidylcholine (1-16:0, 2-18:1) + CoA  (mitochondrial membrane)

73. MLCL (2-16:1, 3-16:0, 4-16:1):PC (1-16:1, 2-18:1) acyltransferase, mitochondrial membrane, EC 2.3.1.23
   monolysocardiolipin (2-16:1, 3-16:0, 4-16:1) + phosphatidylcholine (1-16:1, 2-18:1) <=> cardiolipin (1-18:1, 2-16:1, 3-16:0, 4-16:1) + 1-acylglycerophosphocholine (16:1)  (mitochondrial membrane)
   Genes: TAZ1 [YPR140W]
   Evidence: PMID 22345606

74. CL (1-18:1, 2-16:1, 3-16:0, 4-16:1) phospholipase (3-position), mitochondrial membrane, EC 3.5.1.-
   H2O + cardiolipin (1-18:1, 2-16:1, 3-16:0, 4-16:1) => H+ + palmitate + monolysocardiolipin (1-18:1, 2-16:1, 4-16:1)  (mitochondrial membrane)
   Genes: CLD1 [YGR110W]
   Evidence: PMID 22345606

75. lysoPC acyltransferase (1-16:1, 2-16:1), mitochondrial membrane
   1-acylglycerophosphocholine (16:1) + palmitoleoyl-CoA(4-) => phosphatidylcholine (1-16:1, 2-16:1) + CoA  (mitochondrial membrane)

76. lysoPC acyltransferase (1-16:1, 2-18:1), mitochondrial membrane
   1-acylglycerophosphocholine (16:1) + oleoyl-CoA => phosphatidylcholine (1-16:1, 2-18:1) + CoA  (mitochondrial membrane)

77. CL (1-16:0, 2-16:1, 3-16:1, 4-16:1) phospholipase (1-position), mitochondrial membrane, EC 3.5.1.-
   H2O + cardiolipin (1-16:0, 2-16:1, 3-16:1, 4-16:1) => H+ + palmitate + monolysocardiolipin (2-16:1, 3-16:1, 4-16:1)  (mitochondrial membrane)
   Genes: CLD1 [YGR110W]
   Evidence: PMID 22345606

78. LPC phospholipase B (18:1), ER membrane, EC 3.1.1.5
   H2O + 1-acylglycerophosphocholine (18:1) => H+ + oleate + sn-glycero-3-phosphocholine  (endoplasmic reticulum membrane)
   Genes: NTE1 [YML059C]
   Evidence: PMID 22345606

79. PE phospholipase B (1-16:1, 2-18:1), cell envelope, EC 3.1.1.5
   H2O + phosphatidylethanolamine (1-16:1, 2-18:1) => H+ + oleate + 1-acylglycerophosphoethanolamine (16:1)  (cell envelope)
   Genes: PLB2 [YMR006C] or PLB1 [YMR008C]
   Evidence: PMID 22345606

80. LPE phospholipase B (16:1), cell envelope, EC 3.1.1.5
   H2O + 1-acylglycerophosphoethanolamine (16:1) => H+ + palmitoleate + sn-glycero-3-phosphoethanolamine  (cell envelope)
   Genes: PLB2 [YMR006C] or PLB1 [YMR008C]
   Evidence: PMID 22345606

81. PS phospholipase B (1-16:0, 2-16:1), cell envelope, EC 3.1.1.5
   H2O + phosphatidyl-L-serine (1-16:0, 2-16:1) => H+ + palmitoleate + 1-acylglycerophosphoserine (16:0)  (cell envelope)
   Genes: PLB2 [YMR006C] or PLB3 [YOL011W]
   Evidence: PMID 22345606

82. LPS phospholipase B (16:0), cell envelope, EC 3.1.1.5
   H2O + 1-acylglycerophosphoserine (16:0) => H+ + palmitate + sn-glycero-3-phosphoserine  (cell envelope)
   Genes: PLB2 [YMR006C] or PLB3 [YOL011W]
   Evidence: PMID 22345606

83. PS phospholipase B (1-16:1, 2-16:1), cell envelope, EC 3.1.1.5
   H2O + phosphatidyl-L-serine (1-16:1, 2-16:1) => H+ + palmitoleate + 1-acylglycerophosphoserine (16:1)  (cell envelope)
   Genes: PLB2 [YMR006C] or PLB3 [YOL011W]
   Evidence: PMID 22345606

84. LPS phospholipase B (16:1), cell envelope, EC 3.1.1.5
   H2O + 1-acylglycerophosphoserine (16:1) => H+ + palmitoleate + sn-glycero-3-phosphoserine  (cell envelope)
   Genes: PLB2 [YMR006C] or PLB3 [YOL011W]
   Evidence: PMID 22345606

85. PS phospholipase B (1-18:0, 2-16:1), cell envelope, EC 3.1.1.5
   H2O + phosphatidyl-L-serine (1-18:0, 2-16:1) => H+ + palmitoleate + 1-acylglycerophosphoserine (18:0)  (cell envelope)
   Genes: PLB2 [YMR006C] or PLB3 [YOL011W]
   Evidence: PMID 22345606

86. LPS phospholipase B (18:0), cell envelope, EC 3.1.1.5
   H2O + 1-acylglycerophosphoserine (18:0) => H+ + stearate + sn-glycero-3-phosphoserine  (cell envelope)
   Genes: PLB2 [YMR006C] or PLB3 [YOL011W]
   Evidence: PMID 22345606

87. PS phospholipase B (1-18:1, 2-16:1), cell envelope, EC 3.1.1.5
   H2O + phosphatidyl-L-serine (1-18:1, 2-16:1) => H+ + palmitoleate + 1-acylglycerophosphoserine (18:1)  (cell envelope)
   Genes: PLB2 [YMR006C] or PLB3 [YOL011W]
   Evidence: PMID 22345606

88. LPS phospholipase B (18:1), cell envelope, EC 3.1.1.5
   H2O + 1-acylglycerophosphoserine (18:1) => H+ + oleate + sn-glycero-3-phosphoserine  (cell envelope)
   Genes: PLB2 [YMR006C] or PLB3 [YOL011W]
   Evidence: PMID 22345606

89. PS phospholipase B (1-16:0, 2-18:1), cell envelope, EC 3.1.1.5
   H2O + phosphatidyl-L-serine (1-16:0, 2-18:1) => H+ + oleate + 1-acylglycerophosphoserine (16:0)  (cell envelope)
   Genes: PLB2 [YMR006C] or PLB3 [YOL011W]
   Evidence: PMID 22345606

90. PS phospholipase B (1-16:1, 2-18:1), cell envelope, EC 3.1.1.5
   H2O + phosphatidyl-L-serine (1-16:1, 2-18:1) => H+ + oleate + 1-acylglycerophosphoserine (16:1)  (cell envelope)
   Genes: PLB2 [YMR006C] or PLB3 [YOL011W]
   Evidence: PMID 22345606

91. PS phospholipase B (1-18:0, 2-18:1), cell envelope, EC 3.1.1.5
   H2O + phosphatidyl-L-serine (1-18:0, 2-18:1) => H+ + oleate + 1-acylglycerophosphoserine (18:0)  (cell envelope)
   Genes: PLB2 [YMR006C] or PLB3 [YOL011W]
   Evidence: PMID 22345606

92. PS phospholipase B (1-18:1, 2-18:1), cell envelope, EC 3.1.1.5
   H2O + phosphatidyl-L-serine (1-18:1, 2-18:1) => H+ + oleate + 1-acylglycerophosphoserine (18:1)  (cell envelope)
   Genes: PLB2 [YMR006C] or PLB3 [YOL011W]
   Evidence: PMID 22345606

93. PI phospholipase B (1-16:0, 2-16:1), cell envelope, EC 3.1.1.5
   1-phosphatidyl-1D-myo-inositol (1-16:0, 2-16:1) + H2O => H+ + palmitoleate + 1-acylglycerophosphoinositol (16:0)  (cell envelope)
   Genes: PLB3 [YOL011W]
   Evidence: PMID 22345606

94. LPI phospholipase B (16:0), cell envelope, EC 3.1.1.5
   H2O + 1-acylglycerophosphoinositol (16:0) => 2 H+ + palmitate + 1-(sn-glycero-3-phospho)-1D-myo-inositol  (cell envelope)
   Genes: PLB3 [YOL011W]
   Evidence: PMID 22345606
   Note: model.S(600,1752) curated (PR #222)

95. PI phospholipase B (1-16:1, 2-16:1), cell envelope, EC 3.1.1.5
   1-phosphatidyl-1D-myo-inositol (1-16:1, 2-16:1) + H2O => H+ + palmitoleate + 1-acylglycerophosphoinositol (16:1)  (cell envelope)
   Genes: PLB3 [YOL011W]
   Evidence: PMID 22345606

96. LPI phospholipase B (16:1), cell envelope, EC 3.1.1.5
   H2O + 1-acylglycerophosphoinositol (16:1) => 2 H+ + palmitoleate + 1-(sn-glycero-3-phospho)-1D-myo-inositol  (cell envelope)
   Genes: PLB3 [YOL011W]
   Evidence: PMID 22345606
   Note: model.S(600,1753) curated (PR #222)

97. PI phospholipase B (1-18:0, 2-16:1), cell envelope, EC 3.1.1.5
   1-phosphatidyl-1D-myo-inositol (1-18:0, 2-16:1) + H2O => H+ + palmitoleate + 1-acylglycerophosphoinositol (18:0)  (cell envelope)
   Genes: PLB3 [YOL011W]
   Evidence: PMID 22345606

98. LPI phospholipase B (18:0), cell envelope, EC 3.1.1.5
   H2O + 1-acylglycerophosphoinositol (18:0) => 2 H+ + stearate + 1-(sn-glycero-3-phospho)-1D-myo-inositol  (cell envelope)
   Genes: PLB3 [YOL011W]
   Evidence: PMID 22345606
   Note: model.S(600,1754) curated (PR #222)

99. PI phospholipase B (1-18:1, 2-16:1), cell envelope, EC 3.1.1.5
   1-phosphatidyl-1D-myo-inositol (1-18:1, 2-16:1) + H2O => H+ + palmitoleate + 1-acylglycerophosphoinositol (18:1)  (cell envelope)
   Genes: PLB3 [YOL011W]
   Evidence: PMID 22345606

100. LPI phospholipase B (18:1), cell envelope, EC 3.1.1.5
   H2O + 1-acylglycerophosphoinositol (18:1) => 2 H+ + oleate + 1-(sn-glycero-3-phospho)-1D-myo-inositol  (cell envelope)
   Genes: PLB3 [YOL011W]
   Evidence: PMID 22345606
   Note: model.S(600,1755) curated (PR #222)

101. PI phospholipase B (1-16:0, 2-18:1), cell envelope, EC 3.1.1.5
   1-phosphatidyl-1D-myo-inositol (1-16:0, 2-18:1) + H2O => H+ + oleate + 1-acylglycerophosphoinositol (16:0)  (cell envelope)
   Genes: PLB3 [YOL011W]
   Evidence: PMID 22345606

102. PI phospholipase B (1-16:1, 2-18:1), cell envelope, EC 3.1.1.5
   1-phosphatidyl-1D-myo-inositol (1-16:1, 2-18:1) + H2O => H+ + oleate + 1-acylglycerophosphoinositol (16:1)  (cell envelope)
   Genes: PLB3 [YOL011W]
   Evidence: PMID 22345606

103. PI phospholipase B (1-18:0, 2-18:1), cell envelope, EC 3.1.1.5
   1-phosphatidyl-1D-myo-inositol (1-18:0, 2-18:1) + H2O => H+ + oleate + 1-acylglycerophosphoinositol (18:0)  (cell envelope)
   Genes: PLB3 [YOL011W]
   Evidence: PMID 22345606

104. PI phospholipase B (1-18:1, 2-18:1), cell envelope, EC 3.1.1.5
   1-phosphatidyl-1D-myo-inositol (1-18:1, 2-18:1) + H2O => H+ + oleate + 1-acylglycerophosphoinositol (18:1)  (cell envelope)
   Genes: PLB3 [YOL011W]
   Evidence: PMID 22345606

105. PC phospholipase D (1-16:0, 2-16:1), cell envelope, EC 3.1.4.4
   H+ + phosphatidylcholine (1-16:0, 2-16:1) + H2O => choline + phosphatidate (1-16:0, 2-16:1)  (cell envelope)
   Genes: SPO14 [YKR031C]
   Evidence: PMID 22345606
   Note: model.S(600,1778) curated (PR #222)

106. PC phospholipase D (1-16:1, 2-16:1), cell envelope, EC 3.1.4.4
   H+ + H2O + phosphatidylcholine (1-16:1, 2-16:1) => choline + phosphatidate (1-16:1, 2-16:1)  (cell envelope)
   Genes: SPO14 [YKR031C]
   Evidence: PMID 22345606
   Note: model.S(600,1779) curated (PR #222)

107. PC phospholipase D (1-18:0, 2-16:1), cell envelope, EC 3.1.4.4
   H+ + H2O + phosphatidylcholine (1-18:0, 2-16:1) => choline + phosphatidate (1-18:0, 2-16:1)  (cell envelope)
   Genes: SPO14 [YKR031C]
   Evidence: PMID 22345606
   Note: model.S(600,1780) curated (PR #222)

108. PC phospholipase D (1-18:1, 2-16:1), cell envelope, EC 3.1.4.4
   H+ + H2O + phosphatidylcholine (1-18:1, 2-16:1) => choline + phosphatidate (1-18:1, 2-16:1)  (cell envelope)
   Genes: SPO14 [YKR031C]
   Evidence: PMID 22345606
   Note: model.S(600,1781) curated (PR #222)

109. PC phospholipase D (1-16:0, 2-18:1), cell envelope, EC 3.1.4.4
   H+ + H2O + phosphatidylcholine (1-16:0, 2-18:1) => choline + phosphatidate (1-16:0, 2-18:1)  (cell envelope)
   Genes: SPO14 [YKR031C]
   Evidence: PMID 22345606
   Note: model.S(600,1782) curated (PR #222)

110. PC phospholipase D (1-16:1, 2-18:1), cell envelope, EC 3.1.4.4
   H+ + H2O + phosphatidylcholine (1-16:1, 2-18:1) => choline + phosphatidate (1-16:1, 2-18:1)  (cell envelope)
   Genes: SPO14 [YKR031C]
   Evidence: PMID 22345606
   Note: model.S(600,1783) curated (PR #222)

111. PC phospholipase D (1-18:0, 2-18:1), cell envelope, EC 3.1.4.4
   H+ + H2O + phosphatidylcholine (1-18:0, 2-18:1) => choline + phosphatidate (1-18:0, 2-18:1)  (cell envelope)
   Genes: SPO14 [YKR031C]
   Evidence: PMID 22345606
   Note: model.S(600,1784) curated (PR #222)

112. PC phospholipase D (1-18:1, 2-18:1), cell envelope, EC 3.1.4.4
   H+ + H2O + phosphatidylcholine (1-18:1, 2-18:1) => choline + phosphatidate (1-18:1, 2-18:1)  (cell envelope)
   Genes: SPO14 [YKR031C]
   Evidence: PMID 22345606
   Note: model.S(600,1785) curated (PR #222)

113. CL (1-18:0, 2-16:1, 3-18:1, 4-16:1) phospholipase (1-position), mitochondrial membrane, EC 3.5.1.-
   H2O + cardiolipin (1-18:0, 2-16:1, 3-18:1, 4-16:1) => H+ + monolysocardiolipin (2-16:1, 3-18:1, 4-16:1) + stearate  (mitochondrial membrane)
   Genes: CLD1 [YGR110W]
   Evidence: PMID 22345606

114. MLCL (1-18:0, 2-16:1, 4-16:1):PC (1-18:1, 2-16:1) acyltransferase, mitochondrial membrane, EC 2.3.1.23
   monolysocardiolipin (1-18:0, 2-16:1, 4-16:1) + phosphatidylcholine (1-18:1, 2-16:1) <=> cardiolipin (1-18:0, 2-16:1, 3-16:1, 4-16:1) + 1-acylglycerophosphocholine (18:1)  (mitochondrial membrane)
   Genes: TAZ1 [YPR140W]
   Evidence: PMID 22345606

115. lysoPC acyltransferase (1-18:1, 2-16:1), mitochondrial membrane
   1-acylglycerophosphocholine (18:1) + palmitoleoyl-CoA(4-) => phosphatidylcholine (1-18:1, 2-16:1) + CoA  (mitochondrial membrane)

116. lysoPC acyltransferase (1-18:1, 2-18:1), mitochondrial membrane
   1-acylglycerophosphocholine (18:1) + oleoyl-CoA => phosphatidylcholine (1-18:1, 2-18:1) + CoA  (mitochondrial membrane)

117. MLCL (1-18:0, 2-16:1, 4-16:1):PC (1-18:0, 2-18:1) acyltransferase, mitochondrial membrane, EC 2.3.1.23
   monolysocardiolipin (1-18:0, 2-16:1, 4-16:1) + phosphatidylcholine (1-18:0, 2-18:1) <=> cardiolipin (1-18:0, 2-16:1, 3-18:1, 4-16:1) + 1-acylglycerophosphocholine (18:0)  (mitochondrial membrane)
   Genes: TAZ1 [YPR140W]
   Evidence: PMID 22345606

118. MLCL (1-16:0, 2-18:1, 4-16:1):PC (1-18:0, 2-18:1) acyltransferase, mitochondrial membrane, EC 2.3.1.23
   monolysocardiolipin (1-16:0, 2-18:1, 4-16:1) + phosphatidylcholine (1-18:0, 2-18:1) <=> cardiolipin (1-16:0, 2-18:1, 3-18:1, 4-16:1) + 1-acylglycerophosphocholine (18:0)  (mitochondrial membrane)
   Genes: TAZ1 [YPR140W]
   Evidence: PMID 22345606

119. lysoPC acyltransferase (1-18:0, 2-16:1), mitochondrial membrane
   1-acylglycerophosphocholine (18:0) + palmitoleoyl-CoA(4-) => phosphatidylcholine (1-18:0, 2-16:1) + CoA  (mitochondrial membrane)

120. lysoPC acyltransferase (1-18:0, 2-18:1), mitochondrial membrane
   1-acylglycerophosphocholine (18:0) + oleoyl-CoA => phosphatidylcholine (1-18:0, 2-18:1) + CoA  (mitochondrial membrane)